SRR9205562.asm1 (Gibbons-Lab/2021_microbiome_course_data): Cysteine Metabolism
Organism: an organism or community that the file does not name
17 reactions and 29 genes.
The model file names no subsystems; reactions are grouped by the subsystem or pathway that their identifiers have in BiGG, VMH, KEGG or MetaCyc, so a group may be only a fragment of its pathway.

1. 3-sulfino-alanine transaminase (irreversible), EC 2.6.1.1
   3-Sulfino-L-alanine + 2-Oxoglutarate + H+ <-> 3-Sulfinopyruvate + L-Glutamate  (cytosol)
   Genes: k141_82_6 or k141_90_10

2. Alanyl aminopeptidase (cys-gly), EC 3.4.11.1, 3.4.11.2, 3.4.11.23, 3.4.13.-, 3.4.13.18
   Cys Gly + H2O -> L-Cysteine + Glycine  (cytosol)
   Genes: k141_104_119 or k141_11_118 or k141_44_74 or (k141_33_54 and k141_87_249)

3. Cysteine Desulfhydrase, EC 4.4.1.1, 4.4.1.28, 4.4.1.8
   L-Cysteine + H2O -> Hydrogen sulfide + Ammonium + Pyruvate  (cytosol)
   Genes: k141_24_16 or k141_4_4 or k141_80_15 or k141_89_28 or k141_90_119

4. Cysteine synthase, EC 2.5.1.47, 2.5.1.65
   O-Acetyl-L-serine + Hydrogen sulfide -> Acetate + L-Cysteine + H+  (cytosol)
   Genes: k141_1_244 or k141_80_15 or k141_88_9

5. Cysteine desulfurase
   L-Cysteine <-> L-Alanine + Sulfur  (cytosol)
   Genes: k141_93_71

6. Cysteine transaminase, EC 2.6.1.1, 2.6.1.3
   2-Oxoglutarate + L-Cysteine -> L-Glutamate + Mercaptopyruvate  (cytosol)
   Genes: k141_82_6 or k141_90_10 or k141_93_366

7. Cysteine synthase, EC 2.5.1.47, 2.5.1.65
   O-Acetyl-L-serine + Hydrogen sulfide -> Acetate + L-Cysteine + H+  (cytosol)
   Genes: k141_1_244

8. ASPA2
   3-Sulfino-L-alanine + 2-Oxoglutarate + H+ -> 3-Sulfinopyruvate + L-Glutamate  (cytosol)
   Genes: k141_82_6

9. Sulfate adenyltransferase, EC 2.7.7.4
   ATP + GTP + H2O + Sulfate -> Adenosine 5'-phosphosulfate + GDP + Phosphate + Diphosphate  (cytosol)
   Genes: k141_35_74 and k141_35_75

10. Adenylyl-sulfate kinase, EC 2.7.1.25
   Adenosine 5'-phosphosulfate + ATP -> ADP + H+ + 3'-Phosphoadenylyl sulfate  (cytosol)
   Genes: k141_35_73 or k141_35_75 or (k141_35_74 and k141_35_75)

11. Phosphoadenylyl-sulfate reductase (thioredoxin), EC 1.8.4.8
   3'-Phosphoadenylyl sulfate + Reduced thioredoxin -> 2 H+ + Adenosine 3',5'-bisphosphate + Sulfite + Oxidized thioredoxin  (cytosol)
   Genes: k141_74_141 or k141_74_43 or k141_9_47

12. 3',5'-bisphosphate nucleotidase, EC 3.1.3.7, 3.1.3.97
   H2O + Adenosine 3',5'-bisphosphate -> AMP + Phosphate  (cytosol)
   Genes: k141_35_71

13. Sulfite reductase (NADPH2), EC 1.8.1.2
   5 H+ + 3 NADPH + Sulfite -> 3 H2O + Hydrogen sulfide + 3 NADP+  (cytosol)
   Genes: k141_44_129 or k141_65_3

14. Serine O-acetyltransferase, EC 2.3.1.30
   Acetyl-CoA + L-Serine <-> O-Acetyl-L-serine + CoA  (cytosol)
   Genes: k141_35_51 or k141_87_131 or k141_95_284

15. Cysteine synthase  Thiosulfate, EC 2.5.1.47, 2.5.1.49, 4.2.99.8
   O-Acetyl-L-serine + Reduced thioredoxin + Thiosulfate -> Acetate + L-Cysteine + H+ + Sulfite + Oxidized thioredoxin  (cytosol)
   Genes: k141_1_244 or k141_80_15

16. O-acetyl-L-serine sulfhydrylase, EC 2.5.1.47
   O-Acetyl-L-serine + Thiosulfate -> Acetate + S-Sulfo-L-cysteine  (cytosol)
   Genes: k141_116_4 or k141_1_244

17. S-sulfo-L-cysteine sulfite lyase
   2 Reduced glutathione + S-Sulfo-L-cysteine -> L-Cysteine + Oxidized glutathione + H+ + Sulfite  (cytosol)

Genes: k141_82_6, k141_90_10, k141_35_73, k141_35_75, k141_35_74, k141_1_244, k141_80_15, k141_104_119, k141_11_118, k141_44_74, k141_33_54, k141_87_249, k141_35_71, k141_24_16, k141_4_4, k141_89_28, k141_90_119, k141_93_71, k141_88_9, k141_93_366, k141_74_141, k141_74_43, k141_9_47, k141_35_51, k141_87_131, k141_95_284, k141_116_4, k141_44_129, k141_65_3